One subsystem of AGORA 1.03 Brachyspira pilosicoli B2904, a genome-scale metabolic model of Brachyspira pilosicoli B2904: 16 reactions and 21 genes.

- Aminoacetaldehyde + H2O + NAD+ <=> Glycine + 2 H+ + NADH in the cytosol. aldehyde dehydrogenase (aminoacetaldehyde, nad[c]), encoded by g.24488.CDS.1643.
- acetate + ATP <=> Acetyl phosphate + ADP in the cytosol. acetate kinase (EC 2.7.2.1, 2.7.2.15), encoded by g.24488.CDS.1216.
- Acetyl-CoA + phosphate <=> Acetyl phosphate + CoA in the cytosol. phosphotransacetylase (EC 2.3.1.8), encoded by g.24488.CDS.1433.
- D-Glyceraldehyde + H+ + NADH <=> Glycerol + NAD+ in the cytosol. alcohol dehydrogenase (glycerol) (EC 1.1.1.21, 1.1.1.72), encoded by g.24488.CDS.2268 or g.24488.CDS.2090 or g.24488.CDS.2376 or g.24488.CDS.588 or g.24488.CDS.136 or g.24488.CDS.506.
- butanol + NAD+ <=> Butanal + H+ + NADH in the cytosol. alcohol dehydrogenase (butanol) (EC 1.1.1, 1.1.1.-), encoded by unknown gene and g.24488.CDS.43.
- H2O + (R)-S-lactoylglutathionate(1-) => Reduced glutathione + H+ + (R)-lactate in the cytosol. Hydroxyacylglutathione Hydrolase (EC 3.1.2.6), encoded by g.24488.CDS.2196.
- (S)-lactate => acetaldehyde + Formate in the cytosol. S lactate acetaldehyde lyase formate forming, irreversible, encoded by g.24488.CDS.634.
- acetaldehyde + CoA + NAD+ <=> Acetyl-CoA + H+ + NADH in the cytosol. acetaldehyde dehydrogenase (acetylating) (EC 1.2.1.10), encoded by g.24488.CDS.506 or g.24488.CDS.2090.
- Acetyl-CoA + Carboxybiotin-carboxyl-carrier protein => Holocarboxylase (biotin covalent bound to Lys residue of apoC) + Malonyl-CoA in the cytosol. Acetyl-CoA:carbon-dioxide ligase (ADP-forming), encoded by g.24488.CDS.365 and g.24488.CDS.365.
- Acetyl-CoA + CO2 + Reduced ferredoxin <=> CoA + Oxidized ferredoxin + H+ + pyruvate in the cytosol. Pyruvate-flavodoxin oxidoreductase (EC 1.2.7.-), encoded by g.24488.CDS.204 or g.24488.CDS.384 or g.24488.CDS.384 or g.24488.CDS.204.
- 2 Ferricytochrome c + (S)-lactate <=> 2 Ferrocytochrome C + 2 H+ + pyruvate in the cytosol. L-Lactate dehydrogenase, reversible, encoded by g.24488.CDS.2033 or g.24488.CDS.1462 or g.24488.CDS.312.
- glycolaldehyde + H+ + NADH <=> 1,2-Ethanediol + NAD+ in the cytosol. Lactaldehyde reductase (glycolaldehyde), encoded by g.24488.CDS.1625.
- (S)-lactate + Ubiquinone-8 => pyruvate + Ubiquinol-8 in the cytosol. L-Lactate dehydrogenase (ubiquinone) (EC 1.1.2.3), encoded by g.24488.CDS.2033 or g.24488.CDS.1462 or g.24488.CDS.312.
- (S)-lactate + Menaquinone 8 => Menaquinol 8 + pyruvate in the cytosol. L-Lactate dehydrogenase (menaquinone) (EC 1.1.2.3), encoded by g.24488.CDS.312 or g.24488.CDS.1462 or g.24488.CDS.2033.
- (S)-malate(2-) + NADP+ => CO2 + NADPH + pyruvate in the cytosol. Malic Enzyme (NADP) (EC 1.1.1.40), encoded by g.24488.CDS.2230.
- acetate + Diphosphate => Acetyl phosphate + phosphate in the cytosol. Pyrophosphate:acetate phosphotransferase, encoded by g.24488.CDS.2671.

Genes: g.24488.CDS.1643, g.24488.CDS.506, g.24488.CDS.2090, g.24488.CDS.365, g.24488.CDS.1216, g.24488.CDS.2268, g.24488.CDS.2376, g.24488.CDS.588, g.24488.CDS.136, g.24488.CDS.43, g.24488.CDS.2196, g.24488.CDS.634, g.24488.CDS.1625, g.24488.CDS.2033, g.24488.CDS.1462, g.24488.CDS.312, g.24488.CDS.2230, g.24488.CDS.204, g.24488.CDS.384, g.24488.CDS.2671, g.24488.CDS.1433

Subsystem: Pyruvate metabolism